alpha-tomatine degradation in Oribacterium sp. P6A1
Subsystem of Oribacterium_sp._P6A1_[OrispP6A1_FD]-draft (thh32/MiMiC2), a genome-scale metabolic model of Oribacterium sp. P6A1. It holds 14 reactions and 3 genes.

1. cellobiose glucohydrolase, EC 3.2.1.21
   H2O + CELB → 2 beta-D-Glucose  (cytosol)
   Genes: scaffold00005_89053_87620 or scaffold00005_100924_99515 or scaffold00046_3160_4602

2. cellobiose glucohydrolase, EC 3.2.1.21
   H2O + CELB → 2 D-Glucose  (cytosol)
   Genes: scaffold00005_89053_87620 or scaffold00005_100924_99515 or scaffold00046_3160_4602

3. beta-glucosidase (methyl-alpha-D-glucoside), EC 3.2.1.21
   H2O + alpha-Methyl-D-glucoside ⇌ D-Glucose + Methanol  (cytosol)
   Genes: scaffold00005_89053_87620 or scaffold00005_100924_99515 or scaffold00046_3160_4602

4. beta-glucosidase, EC 3.2.1.21
   H2O + beta-Methylglucoside ⇌ D-Glucose + Methanol  (cytosol)
   Genes: scaffold00005_89053_87620 or scaffold00005_100924_99515 or scaffold00046_3160_4602

5. beta-D-Glucosyl-2-coumarinate glucohydrolase, EC 3.2.1.21
   H2O + beta-D-Glucosyl-2-coumarinate → D-Glucose + 2-Coumarinate  (cytosol)
   Genes: scaffold00005_89053_87620 or scaffold00005_100924_99515 or scaffold00046_3160_4602

6. D-Glucoside glucohydrolase, EC 3.2.1.21
   H2O + D-Glucoside → D-Glucose + ROH  (cytosol)
   Genes: scaffold00005_89053_87620 or scaffold00005_100924_99515 or scaffold00046_3160_4602

7. Cyanoglycoside glucohydrolase, EC 3.2.1.21
   H2O + Cyanoglycoside → D-Glucose + Cyanohydrin  (cytosol)
   Genes: scaffold00005_89053_87620 or scaffold00005_100924_99515 or scaffold00046_3160_4602

8. cellobiose glucohydrolase, EC 3.2.1.21
   H2O + beta-Cellobiose → 2 beta-D-Glucose  (cytosol)
   Genes: scaffold00005_89053_87620 or scaffold00005_100924_99515 or scaffold00046_3160_4602

9. cellobiose glucohydrolase, EC 3.2.1.21
   H2O + alpha-Cellobiose → 2 ALPHA-D-GLUCOSE  (cytosol)
   Genes: scaffold00005_89053_87620 or scaffold00005_100924_99515 or scaffold00046_3160_4602

10. Cyanoglycoside glucohydrolase, EC 3.2.1.21
   H2O + Cyanoglycoside → beta-D-Glucose + Cyanohydrin  (cytosol)
   Genes: scaffold00005_89053_87620 or scaffold00005_100924_99515 or scaffold00046_3160_4602

11. Cyanoglycoside glucohydrolase, EC 3.2.1.21
   H2O + Cyanoglycoside → Cyanohydrin + ALPHA-D-GLUCOSE  (cytosol)
   Genes: scaffold00005_89053_87620 or scaffold00005_100924_99515 or scaffold00046_3160_4602

12. beta-D-Glucosyl-2-coumarinate glucohydrolase, EC 3.2.1.21
   H2O + beta-D-Glucosyl-2-coumarinate → beta-D-Glucose + 2-Coumarinate  (cytosol)
   Genes: scaffold00005_89053_87620 or scaffold00005_100924_99515 or scaffold00046_3160_4602

13. beta-D-Glucosyl-2-coumarinate glucohydrolase, EC 3.2.1.21
   H2O + beta-D-Glucosyl-2-coumarinate → 2-Coumarinate + ALPHA-D-GLUCOSE  (cytosol)
   Genes: scaffold00005_89053_87620 or scaffold00005_100924_99515 or scaffold00046_3160_4602

14. 1,4-beta-D-Glucan glucohydrolase, EC 3.2.1.21
   H2O + Cellulose → beta-D-Glucose  (cytosol)
   Genes: scaffold00005_89053_87620 or scaffold00005_100924_99515 or scaffold00046_3160_4602